A KEGG organism pathway
Organism: Helicobacter pylori oki898 (Prokaryotes > Bacteria > Campylobacterota > Helicobacter)
Derived from the reference map by orthology, which does not show that the pathway is active here.
Only part of this genome's gene assignments is listed here.

Genes
HPOKI898_03940: NAD-dependent DNA ligase LigA [K01972; EC 6.5.1.2]
HPOKI898_04770: ATP-dependent DNA helicase [K03657; EC 5.6.2.4]
HPOKI898_07485: DNA helicase II [K03657; EC 5.6.2.4]
HPOKI898_02930: excinuclease ABC subunit C [K03703]
HPOKI898_07970: transcription-repair coupling factor [K03723; EC 5.6.2.4]

The pathway described above: Nucleotide excision repair - Helicobacter pylori oki898
KEGG pathway hpyj03420
Class: Genetic Information Processing > Replication and repair
